A KEGG organism pathway
Organism: Chlamydia trachomatis G/9301 (Prokaryotes > Bacteria > Chlamydiota > Chlamydia)
The steps and any description are KEGG's general ones. This genome's genes are matched to them by orthology.

Interactions and regulation (reference wiring, genes placed by orthology)
Key: -> activation, -| inhibition, => induced expression, =| repressed expression, --- binding, -+- dissociation, ..> indirect effect, -/- lost interaction, ... state change.
CTG9301_01725 [ptsI] -> CTG9301_01730 [ptsH] (phosphorylation)
Nitrogen is linked to CTG9301_01490 [ptsN]/CTG9301_01495 [ptsN] (relation type not given)

Genes
CTG9301_01725: phosphoenolpyruvate-protein phosphotransferase [K08483; EC 2.7.3.9]
CTG9301_01730: phosphocarrier protein HPr [K02784]
CTG9301_01490: PTS-family membrane transport protein IIA component [K02806; EC 2.7.1.-]
CTG9301_01495: PTS-family membrane transport protein IIA component [K02806; EC 2.7.1.-]

This pathway is Phosphotransferase system (PTS) - Chlamydia trachomatis G/9301.
KEGG pathway ctv02060
Class: Environmental Information Processing > Membrane transport

The phosphoenolpyruvate (PEP)-dependent phosphotransferase system (PTS) is a major mechanism used by bacteria for uptake of carbohydrates, particularly hexoses, hexitols, and disaccharides, where the source of energy is from PEP. The PTS consists of two general components, enzyme I (EI) and histidine phosphocarrier protein (HPr), and of membrane-bound sugar specific permeases (enzymes II). Each enzyme II (EII) complex consists of one or two hydrophobic integral membrane domains (domains C and D) and two hydrophilic domains (domains A and B). EII complexes may exist as distinct proteins or as a single multidomain protein. The PTS catalyzes the uptake of carbohydrates and their conversion into their respective phosphoesters during transport. There are four successive phosphoryl transfers in the PTS. Initial autophosphorylation of EI, using PEP as a substrate, is followed by transfer of the phosphoryl group from EI to HPr. EIIA catalyzes the self-phosphoryl transfer from HPr after which the phosphoryl group is transferred to histidine or cysteine residues of EIIB. The sugar is transported through the membrane-bound EIIC and is phosphorylated by the appropriate sugar-specific EIIB.
